acMicro-1_SEED_model (celawson87/reverseEcology): Nicotinate and nicotinamide metabolism
Organism: an organism or community that the file does not name
3 reactions and 2 genes.
The model file names no subsystems; reactions are grouped by the subsystem or pathway that their identifiers have in BiGG, VMH, KEGG or MetaCyc, so a group may be only a fragment of its pathway.

1. ATP:nicotinamide-nucleotide adenylyltransferase (rxn02155_c0), EC 2.7.7.1
   ATP + Nicotinate ribonucleotide ⇌ PPi + Deamido-NAD  (cytosol_0)
   Genes: acMicro-1_CDS_1319

2. Deamino-NAD+:ammonia ligase (AMP-forming) (rxn00138_c0), EC 6.3.1.5
   ATP + NH3 + Deamido-NAD → AMP + NAD + PPi  (cytosol_0)
   Genes: acMicro-1_CDS_1101

3. Deamido-NAD+:L-glutamine amido-ligase (AMP-forming) (rxn00190_c0), EC 6.3.5.1
   ATP + H2O + Deamido-NAD + L-Glutamine → AMP + NAD + PPi + L-Glutamate  (cytosol_0)
   Genes: acMicro-1_CDS_1101

Genes: acMicro-1_CDS_1319, acMicro-1_CDS_1101